A KEGG organism pathway
Organism: Bartonella tribocorum CIP 105476 (Prokaryotes > Bacteria > Alphaproteobacteria > Bartonella)
Genes are placed on KEGG's reference pathway by orthology. The organism may not use every step.

Reactions:
* Succinate <=> Fumarate. Quinone + Succinate <=> Hydroquinone + Fumarate (R02164, EC 1.3.5.1). Catalysed by succinate dehydrogenase flavoprotein subunit: sdhA (BT_2543); succinate dehydrogenase iron-sulfur subunit: sdhB (BT_2542); succinate dehydrogenase cytochrome b subunit: sdhC (BT_2545); succinate dehydrogenase membrane anchor subunit: sdhD (BT_2544).
* Pyruvate => (S)-2-Acetolactate. (S)-2-Acetolactate + CO2 <=> 2 Pyruvate (R00226, EC 2.2.1.6). Catalysed by acetolactate synthase I/II/III large subunit: ilvB (BT_1560).

This pathway is Butanoate metabolism - Bartonella tribocorum CIP 105476.
KEGG pathway btr00650
Class: Metabolism > Carbohydrate metabolism
